Path2Models BMID000000141555: Limonene and pinene degradation
Organism: Staphylococcus aureus (strain MRSA252)
2 reactions and 4 genes.
The model assigns no subsystems; reactions are grouped by the KEGG pathway of their KEGG reaction, so a group may be only a fragment of its pathway. Arrows are two-way because the pipeline did not curate directions.

- H2O + perillyl aldehyde + NAD(+) <-> 2 H(+) + NADH(2-) + perillate in the intracellular. Aldehyde:NAD+ oxidoreductase (EC 1.2.1.3), encoded by SAR0169 or SAR2013 or SAR2210.
- CoA + 2,6-Dimethyl-5-methylene-3-oxo-heptanoyl-CoA <-> propionyl-CoA(4-) + 3-Isopropylbut-3-enoyl-CoA in the intracellular. 2,6-Dimethyl-5-methylene-3-oxo-heptanoyl-CoA C-acetyltransferase (EC 2.3.1.-), encoded by SAR2635.

Genes: SAR0169, SAR2013, SAR2210, SAR2635